4E07 (sirno/niche_expansion_data): 4 hydroxyphenylacetate catabolism
Organism: an organism or community that the file does not name
8 reactions and 11 genes.
The model file names no subsystems; reactions are grouped by the subsystem or pathway that their identifiers have in BiGG, VMH, KEGG or MetaCyc, so a group may be only a fragment of its pathway.

1. 4 hydroxyphenylacetate 3 monooxygenase FADH2 (4HOXPACMOF), EC 1.14.14.9
   FADH2 + O2 + 4-Hydroxyphenylacetate => FAD + H2O + 3-4-Dihydroxyphenylacetate  (cytosol)
   Genes: SEED_fig_1060_8_peg_4061

2. 3 4 dihydroxyphenylacetate 2 3 dioxygenase (DHPDO), EC 1.13.11.15
   O2 + 3-4-Dihydroxyphenylacetate => H+ + 2-Hydroxy-5-carboxymethylmuconate-Semialdehyde  (cytosol)
   Genes: SEED_fig_1060_8_peg_3334

3. 4 carboxy 2 hydroxymuconate 6 semialdehyde dehydrogenase (CMCMSAD), EC 1.2.1.60
   H2O + NAD+ + 2-Hydroxy-5-carboxymethylmuconate-Semialdehyde => 2 H+ + NADH + 5-Carboxymethyl-2-hydroxymuconate  (cytosol)
   Genes: SEED_fig_1060_8_peg_3335

4. 5 carboxymethyl 2 hydroxymuconate delta isomerase (CMHMI), EC 5.3.3.10
   5-Carboxymethyl-2-hydroxymuconate => 5-Carboxy-2-oxohept-3-enedioate  (cytosol)
   Genes: SEED_fig_1060_8_peg_3887

5. 5 carboxy 2 oxohept 3 enedioate decarboxylation (OPTCCL)
   H+ + 5-Carboxy-2-oxohept-3-enedioate => CO2 + 2-Hydroxyhepta-2-4-dienedioate  (cytosol)
   Genes: SEED_fig_1060_8_peg_369 or SEED_fig_1060_8_peg_3885

6. 2hh24dd hydratase (2HH24DDH)
   H2O + 2-Hydroxyhepta-2-4-dienedioate => 4-Hydroxy-2-ketopimelate  (cytosol)
   Genes: SEED_fig_1060_8_peg_3330 or SEED_fig_1060_8_peg_4840

7. 4h2kpi Lyase (4H2KPILY), EC 4.1.2.52
   4-Hydroxy-2-ketopimelate => Pyruvate + Succinic semialdehyde  (cytosol)
   Genes: SEED_fig_1060_8_peg_3329 or SEED_fig_1060_8_peg_4839

8. 4 hydroxyphenylacetate 3 monooxygenase nadh (HPA3MO), EC 1.14.14.9
   H+ + NADH + O2 + 4-Hydroxyphenylacetate => H2O + NAD+ + 3-4-Dihydroxyphenylacetate  (cytosol)
   Genes: SEED_fig_1060_8_peg_4061 or SEED_fig_1060_8_peg_938